pyruvate fermentation to (R)-acetoin I in an organism or community that the file does not name
Subsystem of filtered-Reactions.tbl (DriesClose/Validation-PaRMMoSaHN), a genome-scale metabolic model of an organism or community that the file does not name. It holds 7 reactions and 3 genes.

1. pyruvate:pyruvate acetaldehydetransferase (decarboxylating), EC 2.2.1.6, 4.1.3.18
   H+ + 2 Pyruvate -> CO2 + ALCTT  (cytosol)
   Genes: BCPNCO_16165 or BCPNCO_18665
   KEGG R00006; MetaNetX MNXR106335

2. 2-Acetolactate pyruvate-lyase (carboxylating), EC 2.2.1.6, 4.1.3.18
   ALCTT + TPP <-> Pyruvate + 2-Hydroxyethyl-ThPP  (cytosol)
   Genes: BCPNCO_16165 or BCPNCO_18665
   KEGG R03050; MetaNetX MNXR107912

3. pyruvate:thiamin diphosphate acetaldehydetransferase (decarboxylating), EC 2.2.1.6, 4.1.3.18
   H+ + Pyruvate + TPP -> CO2 + 2-Hydroxyethyl-ThPP  (cytosol)
   Genes: BCPNCO_16165 or BCPNCO_18665 or BCPNCO_19235
   KEGG R00014; MetaNetX MNXR102428

4. (S)-2-Aceto-2-hydroxybutanoate pyruvate-lyase (carboxylating), EC 2.2.1.6, 4.1.3.18
   2-Hydroxyethyl-ThPP + 2-Oxobutyrate <-> TPP + 2-Aceto-2-hydroxybutanoate  (cytosol)
   Genes: BCPNCO_16165 or BCPNCO_18665

5. (S)-2-Acetolactate pyruvate-lyase (carboxylating), EC 2.2.1.6, 4.1.3.18
   TPP + (2S)-2-hydroxy-2-methyl-3-oxobutanoate <-> Pyruvate + 2-Hydroxyethyl-ThPP  (cytosol)
   Genes: BCPNCO_16165 or BCPNCO_18665

6. pyruvate:2-oxobutanoate acetaldehydetransferase (decarboxylating), EC 2.2.1.6, 4.1.3.18
   H+ + Pyruvate + 2-Oxobutyrate -> CO2 + 2-Aceto-2-hydroxybutanoate  (cytosol)
   Genes: BCPNCO_16165 or BCPNCO_18665

7. pyruvate:pyruvate acetaldehydetransferase (decarboxylating), EC 2.2.1.6, 4.1.3.18
   H+ + 2 Pyruvate -> CO2 + (2S)-2-hydroxy-2-methyl-3-oxobutanoate  (cytosol)
   Genes: BCPNCO_16165 or BCPNCO_18665

Genes: BCPNCO_16165, BCPNCO_18665, BCPNCO_19235